formaldehyde oxidation VII (THF pathway) in an organism or community that the file does not name
Subsystem of bin_009 (David-Lee86/min-com-choc), a genome-scale metabolic model of an organism or community that the file does not name. It holds 4 reactions and 2 genes.

1. 10-Formyltetrahydrofolate amidohydrolase
   an N10-formyltetrahydrofolate + H2O → a tetrahydrofolate + formate + H+  (cytosol)
   Genes: bin_009_contig21_67004_67849_-

2. formaldehyde thf binding
   formaldehyde + a tetrahydrofolate → a 5,10-methylenetetrahydrofolate + H2O  (cytosol)

3. 5,10-methylenetetrahydrofolate:NADP+ oxidoreductase
   a 5,10-methylenetetrahydrofolate + NADP+ ⇌ a 5,10-methenyltetrahydrofolate + NADPH  (cytosol)
   Genes: bin_009_contig20_46362_47270_-

4. 5,10-Methenyltetrahydrofolate 5-hydrolase(decyclizing)
   a 5,10-methenyltetrahydrofolate + H2O ⇌ an N10-formyltetrahydrofolate + H+  (cytosol)
   Genes: bin_009_contig20_46362_47270_-